One subsystem of Path2Models BMID000000140544, a genome-scale metabolic model of Lactobacillus helveticus (strain DPC 4571): 3 reactions and 7 genes.
The model assigns no subsystems; reactions are grouped by the KEGG pathway of their KEGG reaction, so a group may be only a fragment of its pathway. Arrows are two-way because the pipeline did not curate directions.

1. O3-acetyl-L-serine:hydrogen-sulfide 2-amino-2-carboxyethyltransferase, EC 2.5.1.47, 2.5.1.49, 2.5.1.65, 4.2.99.8
   acetate + L-cysteine zwitterion ⇌ O-acetyl-L-serine zwitterion + hydrogen sulfide  (intracellular)
   Genes: lhv_1327 or lhv_1905 or MetaCyc_GJEN_1198_MONOMER or MetaCyc_GJEN_1675_MONOMER
   KEGG R00897

2. acetyl-CoA:L-serine O-acetyltransferase, EC 2.3.1.30
   CoA + O-acetyl-L-serine zwitterion ⇌ acetyl-CoA(4-) + L-serine  (intracellular)
   Genes: lhv_1903 or MetaCyc_GJEN_1673_MONOMER
   KEGG R00586

3. Succinyl-CoA:L-homoserine O-succinyltransferase, EC 2.3.1.46
   CoA + O-succinyl-L-homoserinate(1-) ⇌ L-homoserine zwitterion + succinyl-CoA(5-)  (intracellular)
   Genes: lhv_1326
   KEGG R01777

Subsystem: Sulfur metabolism